blankName (saracardoso/Metabolic_Models): Tryptophan metabolism
Organism: Homo sapiens
14 reactions and 19 genes.

reaction | equation | compartment | EC | gene rule | PMID
MAR03164 | crotonyl-CoA + H2O => (S)-3-hydroxybutyryl-CoA | mitochondria | 4.2.1.17 | HADHA and EHHADH and ECHS1 | 1735445, 8012501, 8188243, 13295248
MAR03166 | (S)-3-hydroxybutyryl-CoA + NAD+ => acetoacetyl-CoA + H+ + NADH | mitochondria | 1.1.1.35, 1.1.1.211 | HSD17B10 and HADHA and HADH | 10231530, 10329704, 1651711, 1735445, 6773478, 7150615, 8188243, 8687463, 9553139, 8687463, 10231530
MAR03885 | acetoacetyl-CoA + CoA <=> 2 acetyl-CoA | mitochondria | 2.3.1.9 | ACAT1 | 10064897, 10806397, 1121274, 11330060, 15733928, 1679347, 16927236, 17236799, 1735445, 1979337, 3194209, 6131897, 6378901, 7911016, 8241273, 3709573
MAR04250 | 2-amino-3-carboxymuconate semialdehyde => H+ + H2O + quinolinate | cytosol | - | - | -
MAR08091 | 3-hydroxy-L-kynurenine + H+ => 3-hydroxykynurenamine + CO2 | cytosol | 4.1.1.28 | DDC | -
MAR08092 | 3-hydroxykynurenamine + O2 => 4,8-dihydroxyquinoline + H+ + H2O2 + NH3 | cytosol | 1.4.3.4 | MAOB or MAOA | -
MAR08563 | H2O + indole-3-acetaldehyde + NAD+ => 2 H+ + indoleacetate + NADH | mitochondria | 1.2.1.4, 1.2.1.5 | ALDH2 or ALDH1B1 or ALDH7A1 | - Closed in the default model.
MAR08564 | AKG + kynurenine => 4-(2-aminophenyl)-2,4-dioxobutanoate + glutamate | cytosol | 2.6.1.7 | AADAT or KYAT3 or KYAT1 | - Closed in the default model.
MAR08565 | 4-(2-aminophenyl)-2,4-dioxobutanoate => 4-hydroxy-2-quinolinecarboxylic acid + H2O | cytosol | - | - | - Closed in the default model.
MAR08566 | H+ + melatonin + NADPH + O2 => 6-hydroxymelatonin + H2O + NADP+ | cytosol | 1.14.14.1 | CYP1B1 or CYP1A1 or CYP1A2 or CYP2C19 | - Closed in the default model.
RE2426C | H2O + melatonin => 6-hydroxymelatonin + 2 H+ | cytosol | 3.4.21.59 | - | 12044950 Closed in the default model.
RE2439C | 4 H+ + 3 melatonin + 4 O2- => 3 formyl-N-acetyl-5-methoxykynurenamine + 2 H2O | cytosol | 2.5.1.18 | - | 12044950
RE2601C | H2O + melatonin => H+ + melatonin radical | cytosol | 3.4.15.1 | - | 12044950 Closed in the default model.
RE2746C | melatonin radical => cyclic-3-hydroxymelatonin + H+ | cytosol | - | - | 12044950 Closed in the default model.